A KEGG organism pathway
Organism: Bacillus cereus G9842 (Prokaryotes > Bacteria > Bacilli > Bacillus)
Derived from the reference map by orthology, which does not show that the pathway is active here.

Reaction sequence 1:
(1) Pyruvate + Thiamin diphosphate => 2-(alpha-Hydroxyethyl)thiamine diphosphate. Pyruvate + Thiamin diphosphate <=> 2-(alpha-Hydroxyethyl)thiamine diphosphate + CO2 (R00014, EC 1.2.4.1). Catalysed by pyruvate dehydrogenase E1 component subunit alpha: pdhA (BCG9842_B1165); pyruvate dehydrogenase E1 component subunit beta: pdhB (BCG9842_B1166).
(2) 2-(alpha-Hydroxyethyl)thiamine diphosphate + Enzyme N6-(lipoyl)lysine <=> [Dihydrolipoyllysine-residue acetyltransferase] S-acetyldihydrolipoyllysine + Thiamin diphosphate (R03270, EC 1.2.4.1). Catalysed by pyruvate dehydrogenase E1 component subunit alpha: pdhA; pyruvate dehydrogenase E1 component subunit beta: pdhB.
(3) [Dihydrolipoyllysine-residue acetyltransferase] S-acetyldihydrolipoyllysine <=> Acetyl-CoA + Enzyme N6-(dihydrolipoyl)lysine. Acetyl-CoA + Enzyme N6-(dihydrolipoyl)lysine <=> CoA + [Dihydrolipoyllysine-residue acetyltransferase] S-acetyldihydrolipoyllysine (R02569, EC 2.3.1.12). Catalysed by pyruvate dehydrogenase E2 component (dihydrolipoyllysine-residue acetyltransferase): acoC (BCG9842_B2510), pdhC (BCG9842_B1167).
* Alternative to steps 1-3: Pyruvate => Acetyl-CoA. Pyruvate + CoA + NAD+ <=> Acetyl-CoA + CO2 + NADH + H+ (R00209, EC 1.2.1.104). Catalysed by pyruvate dehydrogenase E1 component subunit alpha: pdhA; pyruvate dehydrogenase E1 component subunit beta: pdhB; dihydrolipoyl dehydrogenase: pdhD (BCG9842_B1168), acoL (BCG9842_B2511), bfmbC (BCG9842_B0961); pyruvate dehydrogenase E2 component (dihydrolipoyllysine-residue acetyltransferase): acoC, pdhC. Alternatively: 2 Reduced ferredoxin + Acetyl-CoA + CO2 + 2 H+ <=> 2 Oxidized ferredoxin + Pyruvate + CoA (R01196, EC 1.2.7.11). Catalysed by 2-oxoglutarate/2-oxoacid ferredoxin oxidoreductase subunit alpha: BCG9842_B1426; 2-oxoglutarate/2-oxoacid ferredoxin oxidoreductase subunit beta: BCG9842_B1427.
(4) Enzyme N6-(dihydrolipoyl)lysine <=> Enzyme N6-(lipoyl)lysine. Enzyme N6-(dihydrolipoyl)lysine + NAD+ <=> Enzyme N6-(lipoyl)lysine + NADH + H+ (R07618, EC 1.8.1.4). Catalysed by dihydrolipoyl dehydrogenase: pdhD, acoL, bfmbC.

Reaction sequence 2:
(1) Acetyl-CoA <=> Acetyl phosphate. Acetyl-CoA + Orthophosphate <=> CoA + Acetyl phosphate (R00230, EC 2.3.1.8). Catalysed by phosphate acetyltransferase: pta (BCG9842_B5441).
(2) Acetyl phosphate <=> Acetate. ATP + Acetate <=> ADP + Acetyl phosphate (R00315, EC 2.7.2.1). Catalysed by acetate kinase: ackA (BCG9842_B0489).

Further reactions:
* Oxaloacetate <=> (S)-Malate. (S)-Malate + NAD+ <=> Oxaloacetate + NADH + H+ (R00342, EC 1.1.1.37). Catalysed by malate dehydrogenase: mdh (BCG9842_B0536).
* Phosphoenolpyruvate => Pyruvate. ATP + Pyruvate <=> ADP + Phosphoenolpyruvate (R00200, EC 2.7.1.40). Catalysed by pyruvate kinase: pykA1 (BCG9842_B1896), pyk (BCG9842_B0529).
* Acetyl-CoA + Formate <=> Pyruvate. Acetyl-CoA + Formate <=> CoA + Pyruvate (R00212, EC 2.3.1.54). Catalysed by formate C-acetyltransferase: pfl (BCG9842_B4811).
* Acetate <=> Acetyl adenylate. ATP + Acetate <=> Diphosphate + Acetyl adenylate (R00316, EC 6.2.1.1). Catalysed by acetyl-CoA synthetase: BCG9842_B0481, acsA (BCG9842_B0464), BCG9842_B2806.
* Acetyl adenylate <=> Acetyl-CoA. Acetyl adenylate + CoA <=> AMP + Acetyl-CoA (R00236, EC 6.2.1.1). Catalysed by acetyl-CoA synthetase: BCG9842_B0481, acsA, BCG9842_B2806.
* Acetyl-CoA => Acetoacetyl-CoA. 2 Acetyl-CoA <=> CoA + Acetoacetyl-CoA (R00238, EC 2.3.1.9). Catalysed by acetyl-CoA C-acetyltransferase: BCG9842_B5485, BCG9842_B1582, BCG9842_B1109.
* Acetyl-CoA => (S)-Malate. (S)-Malate + CoA <=> Acetyl-CoA + H2O + Glyoxylate (R00472, EC 2.3.3.9). Catalysed by malate synthase: aceB (BCG9842_B4158).
* (S)-Malate <=> Pyruvate. (S)-Malate + NAD+ <=> Pyruvate + CO2 + NADH + H+ (R00214, EC 1.1.1.38). Catalysed by malate dehydrogenase (oxaloacetate-decarboxylating): malS (BCG9842_B3529), BCG9842_B0524, BCG9842_B4722.
* Pyruvate => Oxaloacetate. ATP + Pyruvate + HCO3- <=> ADP + Orthophosphate + Oxaloacetate (R00344, EC 6.4.1.1). Catalysed by pyruvate carboxylase: pyc (BCG9842_B1190).
* Acetate <=> Acetyl-CoA. Succinyl-CoA + Acetate <=> Acetyl-CoA + Succinate (R10343, EC 2.8.3.18). Catalysed by succinyl-CoA:acetate CoA-transferase: BCG9842_B3479.
* Acetyl-CoA => Malonyl-CoA. ATP + Acetyl-CoA + HCO3- <=> ADP + Orthophosphate + Malonyl-CoA (R00742, EC 6.4.1.2). Catalysed by acetyl-CoA carboxylase, biotin carboxylase subunit: accC (BCG9842_B0940), BCG9842_B2811; acetyl-CoA carboxylase carboxyl transferase subunit alpha: accA (BCG9842_B0527); acetyl-CoA carboxylase carboxyl transferase subunit beta: accD (BCG9842_B0526); acetyl-CoA carboxylase biotin carboxyl carrier protein: BCG9842_B2810, accB (BCG9842_B0939).
* Acetyl-CoA => alpha-Isopropylmalate. alpha-Isopropylmalate + CoA <=> Acetyl-CoA + 3-Methyl-2-oxobutanoic acid + H2O (R01213, EC 2.3.3.13). Catalysed by 2-isopropylmalate synthase: leuA (BCG9842_B3891).
* (R)-Lactate => Pyruvate. (R)-Lactate + 2 Ferricytochrome c <=> Pyruvate + 2 Ferrocytochrome c + 2 H+ (R00197, EC 1.1.2.4). Catalysed by D-lactate dehydrogenase (cytochrome): BCG9842_B1735.
* Oxaloacetate <=> Phosphoenolpyruvate. ATP + Oxaloacetate <=> ADP + Phosphoenolpyruvate + CO2 (R00341, EC 4.1.1.49). Catalysed by phosphoenolpyruvate carboxykinase (ATP): pckA (BCG9842_B0361).
* Phosphoenolpyruvate => Pyruvate. Nucleoside triphosphate + Pyruvate <=> NDP + Phosphoenolpyruvate (R02320, EC 2.7.1.40). Catalysed by pyruvate kinase: pykA1, pyk.
* (S)-Malate <=> Fumarate. (S)-Malate <=> Fumarate + H2O (R01082, EC 4.2.1.2). Catalysed by fumarate hydratase, class I: fumA (BCG9842_B4835); fumarate hydratase, class II: fumC (BCG9842_B3561).
* (S)-Malate <=> Oxaloacetate. (S)-Malate + FAD <=> Oxaloacetate + FADH2 (R01257, EC 1.1.5.4). Catalysed by malate dehydrogenase (quinone): mqo (BCG9842_B2267).
* (S)-Lactate <=> Pyruvate. (S)-Lactate + NAD+ <=> Pyruvate + NADH + H+ (R00703, EC 1.1.1.27). Catalysed by L-lactate dehydrogenase: ldh2 (BCG9842_B0236), ldh1 (BCG9842_B3415), ldh3 (BCG9842_B0100).
* Acetaldehyde <=> Acetyl-CoA. Acetaldehyde + CoA + NAD+ <=> Acetyl-CoA + NADH + H+ (R00228, EC 1.2.1.10). Catalysed by acetaldehyde dehydrogenase / alcohol dehydrogenase: BCG9842_B0746.
* Acetaldehyde <=> Acetate. Acetaldehyde + NAD+ + H2O <=> Acetate + NADH + H+ (R00710, EC 1.2.1.3). Catalysed by aldehyde dehydrogenase (NAD+): dhaS (BCG9842_B1655), BCG9842_B4008, BCG9842_B2450.
* Ethanol <=> Acetaldehyde. Ethanol + NAD+ <=> Acetaldehyde + NADH + H+ (R00754, EC 1.1.1.1). Catalysed by alcohol dehydrogenase: BCG9842_B1741, BCG9842_B2765; S-(hydroxymethyl)glutathione dehydrogenase / alcohol dehydrogenase: BCG9842_B2124; acetaldehyde dehydrogenase / alcohol dehydrogenase: BCG9842_B0746; alcohol dehydrogenase, propanol-preferring: BCG9842_B3075.
* (R)-S-Lactoylglutathione => (R)-Lactate. (R)-S-Lactoylglutathione + H2O <=> Glutathione + (R)-Lactate (R01736, EC 3.1.2.6). Catalysed by hydroxyacylglutathione hydrolase: BCG9842_B1732, BCG9842_B0859.
* Methylglyoxal <=> (S)-Lactaldehyde. (S)-Lactaldehyde + NADP+ <=> Methylglyoxal + NADPH + H+ (R02260, EC 1.1.1.283). Catalysed by methylglyoxal/glyoxal reductase: BCG9842_B1030, BCG9842_B5104, BCG9842_B0038.
* (R)-S-Lactoylglutathione <=> Methylglyoxal. (R)-S-Lactoylglutathione <=> Glutathione + Methylglyoxal (R02530, EC 4.4.1.5). Catalysed by lactoylglutathione lyase: BCG9842_B1877, BCG9842_B2038, BCG9842_B3193, BCG9842_B2231, BCG9842_B5620.

Other genes on the map:
* BCG9842_B0199: D-isomer specific 2-hydroxyacid dehydrogenase family protein [K00090; EC 1.1.1.79, 1.1.1.81, 1.1.1.215]

Compounds on the reference map, across all species:
Pyruvate; Acetyl-CoA; Acetate; Oxaloacetate; Succinate; Formate; Thiamin diphosphate; Phosphoenolpyruvate; Malonyl-CoA; Acetaldehyde; Fumarate; (S)-Malate; (S)-Lactate; Acetyl phosphate; (R)-Lactate; Acetoacetyl-CoA; (S)-Lactaldehyde; Ethanol; Methylglyoxal; (R)-Lactaldehyde; (R)-2-Hydroxybutane-1,2,4-tricarboxylate; (R)-2-Ethylmalate; alpha-Isopropylmalate; Acetylenedicarboxylate; (R)-S-Lactoylglutathione; 2-Hydroxyethylenedicarboxylate; 2-(alpha-Hydroxyethyl)thiamine diphosphate; Acetyl adenylate; 2-Propylmalate; Enzyme N6-(lipoyl)lysine; Enzyme N6-(dihydrolipoyl)lysine; [Dihydrolipoyllysine-residue acetyltransferase] S-acetyldihydrolipoyllysine

Name of this pathway: Pyruvate metabolism - Bacillus cereus G9842
KEGG pathway bcg00620
Class: Metabolism > Carbohydrate metabolism

Modules complete in this genome:
* Phosphate acetyltransferase-acetate kinase pathway, acetyl-CoA => acetate (M00579)
* Pyruvate oxidation, pyruvate => acetyl-CoA (M00307)

Related pathways:
* Glycolysis / Gluconeogenesis; Citrate cycle (TCA cycle); Fatty acid biosynthesis; Alanine, aspartate and glutamate metabolism; Glycine, serine and threonine metabolism; Valine, leucine and isoleucine biosynthesis; Lysine biosynthesis; Glyoxylate and dicarboxylate metabolism; Propanoate metabolism; Butanoate metabolism; Nicotinate and nicotinamide metabolism
